AGORA2 Kocuria rhizophila DC2201: Pyrimidine synthesis
Organism: Kocuria rhizophila DC2201
10 reactions and 13 genes.
Reactions are grouped by the subsystem they have in other AGORA2 strains.

1. Carbamoyl-Phosphate Synthase (Glutamine-Hydrolysing), EC 6.3.5.5
   2 ATP + L-glutamine + H2O + Bicarbonate => 2 ADP + Carbamoyl phosphate + L-glutamate + 2 H+ + phosphate  (cytoplasm)
   Genes: 378753.5.1316_1.peg or 378753.5.1317_4.peg

2. aspartate carbamoyltransferase, EC 2.1.3.2
   L-aspartate + Carbamoyl phosphate => N-Carbamoyl-L-aspartate + H+ + phosphate  (cytoplasm)
   Genes: 378753.5.1320_5.peg

3. Dihydroorotase, EC 3.5.2.3
   (S)-dihydroorotate + H2O <=> N-Carbamoyl-L-aspartate + H+  (cytoplasm)
   Genes: 378753.5.1319_6.peg

4. CTP Synthase (Glutamine), EC 6.3.4.2
   ATP + L-glutamine + H2O + UTP => ADP + CTP + L-glutamate + 2 H+ + phosphate  (cytoplasm)
   Genes: 378753.5.1530_19.peg

5. dihydoorotic acid dehydrogenase (quinone8), EC 1.3.5.2
   (S)-dihydroorotate + Ubiquinone-8 => Orotate + Ubiquinol-8  (cytoplasm)
   Genes: 378753.5.1276_12.peg

6. Orotidine-5-phosphate pyrophosphate phosphoribosyltransferase, EC 2.4.2.10
   Orotate + 5-Phospho-alpha-D-ribose 1-diphosphate => Orotidine 5-phosphate + Diphosphate  (cytoplasm)
   Genes: 378753.5.185_13.peg

7. Orotidine-5-Phosphate Decarboxylase, EC 4.1.1.23
   H+ + Orotidine 5-phosphate => CO2 + UMP  (cytoplasm)
   Genes: 378753.5.1315_14.peg

8. dihydroorotic acid (menaquinone-8), EC 1.3.5.2
   (S)-dihydroorotate + Menaquinone 8 => Menaquinol 8 + Orotate  (cytoplasm)
   Genes: 378753.5.1276_12.peg

9. thymidine kinase GTPThymidine, EC 2.7.1.21
   GTP + Thymidine => dTMP + GDP + H+  (cytoplasm)

10. yUMP synthetase, EC 4.2.1.70
   alpha-D-Ribose 5-phosphate + uracil <=> H2O + Pseudouridine 5-phosphate  (cytoplasm)
   Genes: (g.1142.peg.843 and g.1142.peg.1304) or unknown genes and g.1142.peg.1412 and unknown gene and g.1142.peg.35 and g.1142.peg.745)

Genes: 378753.5.1320_5.peg, 378753.5.1316_1.peg, 378753.5.1317_4.peg, 378753.5.1530_19.peg, 378753.5.1276_12.peg, 378753.5.1319_6.peg, 378753.5.1315_14.peg, 378753.5.185_13.peg, g.1142.peg.843, g.1142.peg.1304, g.1142.peg.1412, g.1142.peg.35, g.1142.peg.745